Organism: Homo sapiens
Category: Metabolic

Steps
1. NADH + Dihydroxyacetone phosphate + Hydrogen Ion => NAD + Glycerol 3-phosphate; catalyst: Glycerol-3-phosphate dehydrogenase [NAD(+)], cytoplasmic (GPD1)
2. Stearoyl-CoA + Glycerol 3-phosphate => Coenzyme A + LPA(18:0/0:0); catalyst: Glycerol-3-phosphate acyltransferase 1, mitochondrial (GPAM)
3. LPA(18:0/0:0) + Tetradecanoyl-CoA => Coenzyme A + PA(18:0/14:0); catalyst: 1-acyl-sn-glycerol-3-phosphate acyltransferase alpha (AGPAT1)
4. Water + PA(18:0/14:0) => DG(18:0/14:0/0:0) + Phosphate; catalyst: Phosphatidate phosphatase LPIN1 (LPIN1)
5. Dihomo-gamma-Linolenoyl-CoA + DG(18:0/14:0/0:0) => Coenzyme A + TG(18:0/14:0/20:3(8Z,11Z,14Z)); catalyst: Diacylglycerol O-acyltransferase 1 (DGAT1)

Linked pathways
Glycolysis via Dihydroxyacetone phosphate

Proteins
1-acyl-sn-glycerol-3-phosphate acyltransferase alpha (AGPAT1, Q99943); Diacylglycerol O-acyltransferase 1 (DGAT1, O75907); Glycerol-3-phosphate acyltransferase 1, mitochondrial (GPAM, Q9HCL2); Glycerol-3-phosphate dehydrogenase [NAD(+)], cytoplasmic (GPD1, P21695); Phosphatidate phosphatase LPIN1 (LPIN1, Q14693)

Metabolites
Coenzyme A; DG(18:0/14:0/0:0); Dihomo-gamma-Linolenoyl-CoA; Dihydroxyacetone phosphate; Glycerol 3-phosphate; Hydrogen Ion; LPA(18:0/0:0); NAD; NADH; PA(18:0/14:0); Phosphate; Stearoyl-CoA; TG(18:0/14:0/20:3(8Z,11Z,14Z)); Tetradecanoyl-CoA; Water

Summary
A triglyceride (TG, triacylglycerol, TAG, or triacylglyceride) is an ester derived from glycerol and three fatty acids. Triglycerides are the main constituents of body fat in humans and other animals, as well as vegetable fat. They are also present in the blood to enable the bidirectional transference of adipose fat and blood glucose from the liver, and are a major component of human skin oils. (Wikipedia) De novo biosynthesis of triglycerides is also known as the phosphatidic acid pathway, and it is mainly associated with the liver and adipose tissue. All membrane-localized enzymes are coloured dark green in the image. First, dihydroxyacetone phosphate (or glycerone phosphate) from glycolysis is used by the cytosolic enzyme glycerol-3-phosphate dehydrogenase [NAD(+)] to synthesize sn-glycerol 3-phosphate. Second, the mitochondrial outer membrane enzyme glycerol-3-phosphate acyltransferase esterifies an acyl-group to the sn-1 position of sn-glycerol 3-phosphate to form 1-acyl-sn-glycerol 3-phosphate (lysophosphatidic acid or LPA). The next three steps are localized to the endoplasmic reticulum membrane. The enzyme 1-acyl-sn-glycerol-3-phosphate acyltransferase converts LPA into phosphatidic acid (1,2-diacyl-sn-glycerol 3-phosphate) by esterifying an acyl-group to the sn-2 position of the glycerol backbone. Next, magnesium-dependent phosphatidate phosphatase catalyzes the conversion of phosphatidic acid into diacylglycerol. Last, the enzyme diacylglycerol O-acyltransferase synthesizes triacylglycerol from diacylglycerol and a fatty acyl-CoA.

References
PMID 18238778, PMID 21873652, PMID 16214399, PMID 8944226, PMID 24549054, PMID 7772607, PMID 14702039, PMID 17974005

Pathway: De Novo Triacylglycerol Biosynthesis TG(18:0/14:0/20:3(8Z,11Z,14Z)) (SMP0032934, PW033836)